Pentose phosphate pathway in Enterococcus faecium VRE 110
Subsystem of AGORA2 Enterococcus faecium VRE 110, a genome-scale metabolic model of Enterococcus faecium VRE 110, version 2.01. It holds 25 reactions and 24 genes.

1. Deoxyribokinase, EC 2.7.1.15
   ATP + 2-deoxy-D-ribose => 2-deoxy-D-ribose 5-phosphate(2-) + ADP + H+  (cytosol)
   Genes: SM7_RS08805

2. 2-Deoxy-D-ribose-5-phosphate acetaldehyde-lyase, EC 4.1.2.4
   2-deoxy-D-ribose 5-phosphate(2-) <=> Acetaldehyde + Glyceraldehyde 3-phosphate  (cytosol)
   Genes: SM7_RS10545

3. 2-dehydro-3-deoxy-D-gluconate-6-phosphate, EC 4.1.2.14
   2-Dehydro-3-deoxy-D-gluconate 6-phosphate <=> Glyceraldehyde 3-phosphate + Pyruvate  (cytosol)
   Genes: 1157473.3.471_1.peg

4. Transaldolase, EC 2.2.1.2
   Glyceraldehyde 3-phosphate + Sedoheptulose 7-phosphate <=> D-Erythrose 4-phosphate + D-Fructose 6-phosphate  (cytosol)
   Genes: 1157473.3.1692_41.peg

5. Sedoheptulose 1,7-bisphosphate D-glyceraldehyde-3-phosphate-lyase, EC 4.1.2.13
   Sedoheptulose 1,7-bisphosphate <=> Dihydroxyacetone phosphate + D-Erythrose 4-phosphate  (cytosol)
   Genes: SM7_RS09215 or SM7_RS05850

6. Transketolase, EC 2.2.1.1
   D-Erythrose 4-phosphate + D-xylulose 5-phosphate(2-) <=> D-Fructose 6-phosphate + Glyceraldehyde 3-phosphate  (cytosol)
   Genes: 1157473.3.1912_42.peg

7. Transketolase, EC 2.2.1.1
   alpha-D-Ribose 5-phosphate + D-xylulose 5-phosphate(2-) <=> Glyceraldehyde 3-phosphate + Sedoheptulose 7-phosphate  (cytosol)
   Genes: 1157473.3.1912_42.peg

8. ATPSedoheptulose 7-phosphate 1-phosphotransferase, EC 2.7.1.11
   ATP + Sedoheptulose 7-phosphate => ADP + H+ + Sedoheptulose 1,7-bisphosphate  (cytosol)
   Genes: SM7_RS08315

9. 2-Deoxy-D-Ribose 1-Phosphate 1, 5-Phosphomutase Ec:5.4.2.7
   2-Deoxy-D-ribose 1-phosphate <=> 2-deoxy-D-ribose 5-phosphate(2-)  (cytosol)
   Genes: SM7_RS10515

10. beta-D-Glucose-6-phosphateNADP+ 1-oxoreductase, EC 1.1.1.49
   beta-D-glucose 6-phosphate + NADP+ <=> 6-phospho-D-glucono-1,5-lactone + H+ + NADPH  (cytosol)
   Genes: 1157473.3.2667_46.peg

11. 6-Phosphogluconolactonase, EC 3.1.1.31
   6-phospho-D-glucono-1,5-lactone + H2O => 6-Phospho-D-gluconate + H+  (cytosol)
   Genes: 1157473.3.55_32.peg

12. Phosphogluconate Dehydrogenase, EC 1.1.1.351, 1.1.1.44
   6-Phospho-D-gluconate + NADP+ => CO2 + NADPH + D-ribulose 5-phosphate(2-)  (cytosol)
   Genes: 1157473.3.1706_18.peg or 1157473.3.260_18.peg

13. Ribulose 5-Phosphate 3-Epimerase, EC 5.1.3.1
   D-ribulose 5-phosphate(2-) <=> D-xylulose 5-phosphate(2-)  (cytosol)
   Genes: SM7_RS11950 or SM7_RS18535

14. D-Xylulose 5-phosphate D-glyceraldehyde-3-phosphate-lyase, EC 4.1.2.22
   phosphate + D-xylulose 5-phosphate(2-) => Acetyl phosphate + Glyceraldehyde 3-phosphate + H2O  (cytosol)
   Genes: SM7_RS14900

15. Ribose-5-Phosphate Isomerase, EC 5.3.1.6
   alpha-D-Ribose 5-phosphate <=> D-ribulose 5-phosphate(2-)  (cytosol)
   Genes: 1157473.3.637_39.peg

16. glucose 6-phosphate dehydrogenase
   D-Glucose 6-phosphate + NADP+ => 6-phospho-D-glucono-1,5-lactone + H+ + NADPH  (cytosol)
   Genes: 1157473.3.2667_46.peg

17. gluconokinase, EC 2.7.1.12
   ATP + D-gluconate => 6-Phospho-D-gluconate + ADP + H+  (cytosol)
   Genes: SM7_RS11160

18. beta-D-Glucose:NAD+ 1-oxoreductase, EC 1.1.1.47
   beta D-glucose + NAD+ <=> Gluconolactone + H+ + NADH  (cytosol)
   Genes: 1157473.3.1549_16.peg or 1157473.3.1734_16.peg

19. beta-D-Glucose:NADP+ 1-oxoreductase, EC 1.1.1.47
   beta D-glucose + NADP+ <=> Gluconolactone + H+ + NADPH  (cytosol)
   Genes: 1157473.3.1549_16.peg or 1157473.3.1734_16.peg

20. Phosphopentomutase, EC 5.4.2.-, 5.4.2.2, 5.4.2.7
   alpha-D-Ribose 1-phosphate <=> alpha-D-Ribose 5-phosphate  (cytosol)
   Genes: SM7_RS10515

21. Phosphoribosylpyrophosphate Synthetase, EC 2.7.6.1
   ATP + alpha-D-Ribose 5-phosphate <=> AMP + H+ + 5-Phospho-alpha-D-ribose 1-diphosphate  (cytosol)
   Genes: SM7_RS11865 or SM7_RS06590

22. Ribokinase, EC 2.7.1.15
   ATP + D-ribose => ADP + H+ + alpha-D-Ribose 5-phosphate  (cytosol)
   Genes: SM7_RS08805

23. D-Ribulokinase, EC 2.7.1.47
   ATP + D-ribulose => ADP + H+ + D-ribulose 5-phosphate(2-)  (cytosol)
   Genes: SM7_RS07150

24. L-ribulokinase (L-ribulose), EC 2.7.1.16
   ATP + L-Ribulose => ADP + H+ + L-Ribulose 5-phosphate  (cytosol)
   Genes: SM7_RS07150

25. Xylulokinase, EC 2.7.1.17
   ATP + D-xylulose => ADP + H+ + D-xylulose 5-phosphate(2-)  (cytosol)
   Genes: SM7_RS11610

Genes: SM7_RS08805, SM7_RS10545, 1157473.3.471_1.peg, SM7_RS09215, SM7_RS05850, 1157473.3.2667_46.peg, 1157473.3.1706_18.peg, 1157473.3.260_18.peg, SM7_RS11160, 1157473.3.1549_16.peg, 1157473.3.1734_16.peg, SM7_RS08315, 1157473.3.55_32.peg, SM7_RS10515, SM7_RS11865, SM7_RS06590, SM7_RS07150, SM7_RS11950, SM7_RS18535, 1157473.3.637_39.peg, 1157473.3.1692_41.peg, 1157473.3.1912_42.peg, SM7_RS14900, SM7_RS11610